AGORA2 Bacillus cereus BAG6O 2: Cholesterol metabolism
Organism: Bacillus cereus BAG6O 2
5 reactions and 9 genes.

- Dimethylallyl diphosphate + Isopentenyl diphosphate => Geranyl diphosphate + Diphosphate in the cytosol. Dimethylallyltranstransferase (EC 2.5.1.1), encoded by unknown genes and IEM_RS08385 and unknown gene.
- Geranyl diphosphate + Isopentenyl diphosphate => Farnesyl diphosphate + Diphosphate in the cytosol. Geranyltranstransferase (EC 2.5.1.10), encoded by (unknown gene and IEM_RS08385 and unknown genes or IEM_RS08385.
- Farnesyl diphosphate + Isopentenyl diphosphate => 2-trans,6-trans,10-trans-geranylgeranyl diphosphate(3-) + Diphosphate in the cytosol. Farnesyltranstransferase (EC 2.5.1.29), encoded by (IEM_RS18895 or WP_002201136.1) or IEM_RS18905.
- Farnesyl diphosphate + Isopentenyl diphosphate => Diphosphate + trans,trans,cis-Geranylgeranyl diphosphate in the cytosol. Farnesyltranstransferase (Trans, Trans, Cis-Geranylgeranyl Diphosphate-Generating) (EC 2.5.1.-), encoded by IEM_RS06610.
- proton + Nicotinamide adenine dinucleotide - reduced + O2 + squalene => (S)-2,3-epoxysqualene + Water + Nicotinamide adenine dinucleotide in the cytosol. Squalene epoxidase (nad[c]), encoded by WP_002110809.1 or WP_002111865.1 or WP_002112578.1 or WP_002030730.1.